One subsystem of AGORA2 Escherichia coli HM46, a genome-scale metabolic model of Escherichia coli HM46, version 2.01: 30 reactions and 30 genes.

1. 3-deoxy-D-manno-octulosonic-acid 8-phosphate synthease, reversible, EC 2.5.1.55
   D-Arabinose 5-phosphate + H2O + Phosphoenolpyruvate <=> 3-Deoxy-D-manno-octulosonate 8-phosphate + phosphate  (cytosol)
   Genes: HM46_RS08850

2. 3-deoxy-manno-octulosonate-8-phosphatase, EC 3.1.3.45
   H2O + 3-Deoxy-D-manno-octulosonate 8-phosphate => 3-Deoxy-D-manno-2-octulosonate + phosphate  (cytosol)
   Genes: HM46_RS05600

3. 3-deoxy-manno-octulosonate cytidylyltransferase, EC 2.7.7.38
   CTP + 3-Deoxy-D-manno-2-octulosonate => CMP-3-deoxy-D-manno-octulosonate + Diphosphate  (cytosol)
   Genes: (HM46_RS04330 or WP_001604840.1 or WP_000011612.1 or HM46_RS20720) or (HM46_RS00155 or WP_000922437.1 or HM46_RS09695)

4. 3-deoxy-D-manno-octulosonic acid transferase, EC 2.4.99.13
   CMP-3-deoxy-D-manno-octulosonate + KDO-lipid IV(A) <=> CMP + H+ + KDO(2)-lipid IV(A)  (cytosol)

5. Endotoxin Synthesis (lauroyl transferase), EC 2.3.1.-
   Dodecanoyl-ACP (n-C12:0ACP) + KDO(2)-lipid IV(A) => acyl carrier protein + KDO(2)-lipid IV(A) with laurate  (cytosol)
   Genes: HM46_RS15725 or HM46_RS20975 or HM46_RS07825

6. Endotoxin Synthesis (myristoyl transferase), EC 2.3.1.-
   KDO(2)-lipid IV(A) with laurate + Myristoyl-ACP (n-C14:0ACP) => acyl carrier protein + KDO(2)-lipid (A)  (cytosol)

7. heptosyltransferase I (LPS core synthesis), EC 2.4.1.-
   ADP-L-glycero-D-manno-heptose + KDO(2)-lipid (A) => ADP + H+ + heptosyl-kdo2-lipidA  (cytosol)
   Genes: HM46_RS19310

8. heptosyltransferase II (LPS core synthesis), EC 2.4.1.-
   ADP-L-glycero-D-manno-heptose + heptosyl-kdo2-lipidA => ADP + H+ + heptosyl-heptosyl-kdo2-lipidA  (cytosol)
   Genes: HM46_RS19305

9. LPS heptose kinase I (LPS core synthesis), EC 2.7.1.166
   ATP + heptosyl-heptosyl-kdo2-lipidA => ADP + H+ + phospho-heptosyl-heptosyl-kdo2-lipidA  (cytosol)
   Genes: HM46_RS19345

10. heptosyltransferase III (LPS core synthesis), EC 2.4.1.-
   ADP-L-glycero-D-manno-heptose + phospho-heptosyl-heptosyl-kdo2-lipidA => ADP + H+ + heptosyl-phospho-heptosyl-heptosyl-kdo2-lipidA  (cytosol)
   Genes: HM46_RS19355

11. LPS heptose kinase II (LPS core synthesis), EC 2.7.1.167
   ATP + heptosyl-phospho-heptosyl-heptosyl-kdo2-lipidA => ADP + H+ + phospho-heptosyl-phospho-heptosyl-heptosyl-kdo2-lipidA  (cytosol)
   Genes: HM46_RS19330

12. 3-deoxy-D-manno-octulosonic acid transferase III (LPS core biosynthesis), EC 2.4.99.12
   CMP-3-deoxy-D-manno-octulosonate + phospho-heptosyl-phospho-heptosyl-heptosyl-kdo2-lipidA => CMP + H+ + kdo-phospho-heptosyl-phospho-heptosyl-heptosyl-kdo2-lipidA  (cytosol)

13. rhamnosyltransferase I (LPS core biosynthesis), EC 2.4.1.-
   dTDP-L-rhamnose + kdo-phospho-heptosyl-phospho-heptosyl-heptosyl-kdo2-lipidA => dTDP + H+ + inner core oligosaccharide lipid A (E coli)  (cytosol)

14. glucosyltransferase I (LPS core synthesis), EC 2.4.1.-
   inner core oligosaccharide lipid A (E coli) + UDPglucose => glucosyl-inner core oligosaccharide lipid A + H+ + UDP  (cytosol)
   Genes: HM46_RS19350

15. galactosyltransferase I (LPS core synthesis), EC 2.4.1.-
   glucosyl-inner core oligosaccharide lipid A + UDPglucose => galactosyl-glucosyl-inner core oligosaccharide lipid A + H+ + UDP  (cytosol)

16. glucosyltransferase II (LPS core synthesis), EC 2.4.1.-
   galactosyl-glucosyl-inner core oligosaccharide lipid A + UDPglucose => glucosyl-galactosyl-glucosyl-inner core oligosaccharide lipid A + H+ + UDP  (cytosol)

17. glucosyltransferase III (LPS core synthesis), EC 2.4.1.-
   glucosyl-galactosyl-glucosyl-inner core oligosaccharide lipid A + UDPglucose => glucosyl-glucosyl-galactosyl-glucosyl-inner core oligosaccharide lipid A + H+ + UDP  (cytosol)
   Genes: HM46_RS19325

18. heptosyltransferase IV (LPS core synthesis), EC 2.4.1.56
   ADP-L-glycero-D-manno-heptose + glucosyl-glucosyl-galactosyl-glucosyl-inner core oligosaccharide lipid A => ADP + core oligosaccharide lipid A + H+  (cytosol)

19. 3-deoxy-D-manno-octulosonic acid transferase, EC 2.4.99.12
   CMP-3-deoxy-D-manno-octulosonate + 2,3,23-Tetrakis(beta-hydroxymyristoyl)-D-glucosaminyl-1,6-beta-D-glucosamine 1,4-bisphosphate => CMP + H+ + KDO-lipid IV(A)  (cytosol)

20. sedoheptulose 7-phosphate isomerase (reversible), EC 5.3.1.-
   Sedoheptulose 7-phosphate <=> D-Glycero-D-manno-heptose 7-phosphate  (cytosol)

21. D-glycero-D-manno-heptose 7-phosphate kinase, EC 2.7.1.167, 2.7.7.70
   ATP + D-Glycero-D-manno-heptose 7-phosphate => ADP + D-Glycero-D-manno-heptose 1,7-bisphosphate + H+  (cytosol)

22. D-glycero-D-manno-heptose 1,7-bisphosphate phosphatase, EC 3.1.3.82, 3.1.3.83
   D-Glycero-D-manno-heptose 1,7-bisphosphate + H2O => D-Glycero-D-manno-heptose 1-phosphate + phosphate  (cytosol)
   Genes: HM46_RS00025 or WP_001469461.1

23. D-glycero-D-manno-hepose 1-phosphate adenyltransferase, EC 2.7.1.167, 2.7.7.70
   ATP + D-Glycero-D-manno-heptose 1-phosphate + H+ => ADP-D-glycero-D-manno-heptose + Diphosphate  (cytosol)

24. ADP-D-glycero-D-manno-heptose epimerase, EC 5.1.3.20
   ADP-D-glycero-D-manno-heptose => ADP-L-glycero-D-manno-heptose  (cytosol)
   Genes: HM46_RS19300

25. dTDP-4-dehydrorhamnose reductase, reversible, EC 1.1.1.133
   dTDP-4-dehydro-6-deoxy-L-mannose(2-) + H+ + NADPH <=> dTDP-L-rhamnose + NADP+  (cytosol)

26. UDP-3-O-acetylglucosamine deacetylase, EC 3.5.1.108
   H2O + UDP-3-O-(3-hydroxytetradecanoyl)-N-acetylglucosamine => Acetate + UDP-3-O-(3-hydroxytetradecanoyl)-D-glucosamine  (cytosol)
   Genes: WP_000595482.1 or HM46_RS00545

27. UDP-3-O-(3-hydroxymyristoyl)glucosamine acyltransferase, EC 2.3.1.191
   (R)-3-Hydroxytetradecanoyl-[acyl-carrier protein] + UDP-3-O-(3-hydroxytetradecanoyl)-D-glucosamine => acyl carrier protein + H+ + UDP-2,3-bis(3-hydroxytetradecanoyl)glucosamine  (cytosol)
   Genes: HM46_RS00135

28. Lipid A disaccaride synthase, EC 2.4.1.182
   2,3-Bis(3-hydroxytetradecanoyl)-beta-D-glucosaminyl 1-phosphate + UDP-2,3-bis(3-hydroxytetradecanoyl)glucosamine => H+ + Lipid A Disaccharide + UDP  (cytosol)
   Genes: WP_000139686.1 or HM46_RS00120

29. Tetraacyldisaccharide 4kinase, EC 2.7.1.130
   ATP + Lipid A Disaccharide => ADP + H+ + 2,3,23-Tetrakis(beta-hydroxymyristoyl)-D-glucosaminyl-1,6-beta-D-glucosamine 1,4-bisphosphate  (cytosol)
   Genes: WP_000570552.1 or HM46_RS20705

30. UDP-sugar hydrolase, EC 3.6.1.45
   H2O + UDP-2,3-bis(3-hydroxytetradecanoyl)glucosamine => 2 H+ + 2,3-Bis(3-hydroxytetradecanoyl)-beta-D-glucosaminyl 1-phosphate + UMP  (cytosol)
   Genes: HM46_RS16470

Genes: HM46_RS19300, HM46_RS15725, HM46_RS20975, HM46_RS07825, HM46_RS19350, HM46_RS19325, HM46_RS00025, WP_001469461.1, HM46_RS19345, HM46_RS19330, HM46_RS19310, HM46_RS19305, HM46_RS19355, HM46_RS04330, WP_001604840.1, WP_000011612.1, HM46_RS20720, HM46_RS00155, WP_000922437.1, HM46_RS09695, HM46_RS05600, HM46_RS08850, WP_000139686.1, HM46_RS00120, WP_000570552.1, HM46_RS20705, HM46_RS00135, WP_000595482.1, HM46_RS00545, HM46_RS16470

Subsystem: Lipopolysaccharide biosynthesis